One subsystem of AAA027D23 (celawson87/reverseEcology), a genome-scale metabolic model of an organism or community that the file does not name: 4 reactions and 3 genes.
The model file names no subsystems; reactions are grouped by the subsystem or pathway that their identifiers have in BiGG, VMH, KEGG or MetaCyc, so a group may be only a fragment of its pathway.

1. Acetyl-CoA:D-glucosamine-1-phosphate N-acetyltransferase, EC 2.3.1.157
   Acetyl-CoA + D-Glucosamine1-phosphate => CoA + H+ + N-Acetyl-D-glucosamine1-phosphate  (cytosol)
   Genes: AAA027D23_CDS_238 and AAA027D23_CDS_238

2. UTP:N-acetyl-alpha-D-glucosamine-1-phosphate uridylyltransferase, EC 2.7.7.23
   UTP + N-Acetyl-D-glucosamine1-phosphate <=> PPi + UDP-N-acetylglucosamine  (cytosol)
   Genes: AAA027D23_CDS_238 and AAA027D23_CDS_238

3. D-Glucosamine 1-phosphate 1,6-phosphomutase, EC 5.4.2.10
   D-Glucosamine1-phosphate <=> D-Glucosamine phosphate  (cytosol)
   Genes: AAA027D23_CDS_867

4. UDP-N-acetylmuramate:NADP+ oxidoreductase, EC 1.1.1.158, 1.3.1.98
   NADP + UDP-MurNAc <=> NADPH + H+ + UDP-N-acetylglucosamine enolpyruvate  (cytosol)
   Genes: AAA027D23_CDS_429

Genes: AAA027D23_CDS_238, AAA027D23_CDS_867, AAA027D23_CDS_429

Subsystem: Amino sugar and nucleotide sugar metabolism